Porphyrin and chlorophyll metabolism in Enterobacter cloacae
Subsystem of 550.0 (lanl/friendlyNets), a genome-scale metabolic model of Enterobacter cloacae. It holds 27 reactions and 19 genes.
The model file names no subsystems; reactions are grouped by the subsystem or pathway that their identifiers have in BiGG, VMH, KEGG or MetaCyc, so a group may be only a fragment of its pathway.

reaction | equation | compartment | EC | gene rule | PMID
rxn03384_c0: Uroporphyrinogen I carboxy-lyase | UroporphyrinogenI + 4 H+ → CoproporphyrinogenI + 4 CO2 | cytosol | 4.1.1.37 | UYT29493.1 | -
rxn00029_c0: 5-aminolevulinate hydro-lyase (adding 5-aminolevulinate and cyclizing; porphobilinogen-forming) | 2 5-Aminolevulinate → 2 H2O + H+ + Porphobilinogen | cytosol | 4.2.1.24 | UYT28884.1 | -
rxn00060_c0: porphobilinogen:(4-[2-carboxyethyl]-3-[carboxymethyl]pyrrol-2-yl)methyltransferase (hydrolysing) | 4 Porphobilinogen + H2O → Hydroxymethylbilane + 4 NH3 | cytosol | 2.5.1.61, 4.3.1.8 | UYT29867.1 | -
rxn02264_c0: Hydroxymethylbilane hydro-lyase(cyclizing) | Hydroxymethylbilane ⇌ UroporphyrinogenIII + H2O | cytosol | 4.2.1.75 | UYT29866.1 | -
rxn02288_c0: Uroporphyrinogen-III carboxy-lyase | 4 H+ + UroporphyrinogenIII → 4 CO2 + CoproporphyrinogenIII | cytosol | 4.1.1.37 | UYT29493.1 | -
rxn04704_c0: coproporphyrinogen-III:S-adenosyl-L-methionine oxidoreductase(decarboxylating) | CoproporphyrinogenIII + 2 S-Adenosyl-L-methionine → 2 5'-Deoxyadenosine + 2 CO2 + 2 L-Methionine + ProtoporphyrinogenIX | cytosol | 1.3.98.3, 1.3.99.22 | UYT29754.1 | -
rxn20627_c0: protoporphyrinogen oxidase | 3 O2 + ProtoporphyrinogenIX → 3 H2O2 + Protoporphyrin | cytosol | 1.3.3.4 | - | -
rxn00224_c0: protoheme ferro-lyase (protoporphyrin-forming) | Protoporphyrin + Fe2+ ⇌ Heme + 2 H+ | cytosol | 4.99.1.1 | UYT28769.1 or UYT28109.1 | -
rxn05120_c0: protoheme IX farnesyltransferase | Heme + Farnesyldiphosphate + H2O → hemeO + PPi + H+ | cytosol | 2.5.1.- | UYT28826.1 | -
rxn02303_c0: Coproporphyrinogen:oxygen oxidoreductase(decarboxylating) | O2 + 2 H+ + CoproporphyrinogenIII → 2 H2O + 2 CO2 + ProtoporphyrinogenIX | cytosol | 1.3.3.3 | UYT26688.1 | -
rxn02774_c0: S-Adenosyl-L-methionine:uroporphyrin-III C-methyltransferase | Precorrin 2 + NAD ⇌ Sirohydrochlorin + NADH + 2 H+ | cytosol | 1.3.1.76 | UYT30032.1 or UYT30866.1 | -
rxn02056_c0: S-Adenosyl-L-methionine:uroporphyrin-III C-methyltransferase | Siroheme + 2 H+ ⇌ Sirohydrochlorin + Fe2+ | cytosol | 4.99.1.4 | UYT30032.1 or UYT30866.1 | -
rxn00056_c0: Fe(II):oxygen oxidoreductase | O2 + 4 H+ + 4 Fe2+ → 2 H2O + 4 fe3 | cytosol | 1.16.3.1 | UYT30060.1 | -
rxn01629_c0: (S)-4-Amino-5-oxopentanoate 4,5-aminomutase | 5-Aminolevulinate ⇌ L-Glutamate1-semialdehyde | cytosol | 5.4.3.8 | UYT29003.1 | -
rxn06591_c0: L-glutamate-semialdehyde: NADP+ oxidoreductase(L-glutamyl-tRNA(Glu)-forming) | NADPH + H+ + L-Glutamyl-tRNA-Glu ⇌ NADP + L-Glutamate1-semialdehyde + tRNA-Glu | cytosol | 1.2.1.70 | UYT27234.1 | -
rxn06937_c0: L-Glutamate:tRNA(Glu) ligase (AMP-forming) | tRNA-Glu + ATP + L-Glutamate → L-Glutamyl-tRNA-Glu + PPi + AMP + H+ | cytosol | 6.1.1.17, 6.1.1.24 | UYT26711.1 | -
rxn11650_c0: cob(II)yrinic acid-a,c-diamide:FMN oxidoreductase | 2 Cob(II)yrinate diamide + FMNH2 ⇌ FMN + 3 H+ + 2 Cob(I)yrinate diamide | cytosol | 1.16.8.1 | UYT29184.1 | -
rxn03535_c0: ATP:cob(I)yrinic acid-a,c-diamide Cobeta-adenosyltransferase | Cob(I)yrinate diamide + ATP + H+ → Triphosphate + Adenosyl cobyrinate diamide | cytosol | 2.5.1.17 | UYT30307.1 or UYT27298.1 | -
rxn05029_c0: ATP:cobinamide Cobeta-adenosyltransferase | Cobinamide + ATP + H+ → Triphosphate + Adenosyl cobinamide | cytosol | 2.5.1.17 | UYT30307.1 or UYT27298.1 | -
rxn03536_c0: Adenosyl cobinamide kinase | Adenosyl cobinamide + ATP → Adenosyl cobinamide phosphate + ADP + H+ | cytosol | 2.7.1.156 | UYT28035.1 | -
rxn03537_c0: Adenosyl cobinamide phosphate guanyltransferase | GTP + Adenosyl cobinamide phosphate → Adenosylcobinamide-GDP + PPi + H+ | cytosol | 2.7.7.62 | - | -
rxn03538_c0: Adenosylcobalamin 5'-phosphate synthase | alpha-Ribazole + Adenosylcobinamide-GDP → H+ + GMP + Calomide | cytosol | 2.7.8.26 | - | -
rxn04413_c0: rxn04413 | GTP + Adenosyl cobinamide → GDP + H+ + Adenosyl cobinamide phosphate | cytosol | 2.7.1.156 | UYT28035.1 | -
rxn01084_c0: ATP:cob(I)alamin Co-beta-adenosyltransferase | ATP + Cbl → Calomide + Triphosphate | cytosol | 2.5.1.17 | UYT30307.1 or UYT27298.1 | -
rxn02897_c0: Nicotinate-nucleotide:dimethylbenzimidazole phospho-D-ribosyltransferase | Nicotinate ribonucleotide + Dimethylbenzimidazole → H+ + Niacin + alpha-Ribazole 5'-phosphate | cytosol | 2.4.2.21 | - | -
rxn03150_c0: alpha-ribazole 5-phosphate phosphatase | alpha-Ribazole 5'-phosphate + H2O → alpha-Ribazole + Phosphate | cytosol | 3.1.3.73 | - | -
rxn15939_c0: 7(1)-hydroxychlorophyll-a:NAD+ oxidoreductase | NAD + 7(1)-Hydroxychlorophyll a → NADH + H+ + Chlorophyll b | cytosol | 1.1.1.294 | - | -